One subsystem of m9-EX_ser__L_e:14.88Context_Model (extrevaro/e-merlin), a genome-scale metabolic model of Pseudomonas putida KT2440: 34 reactions and 12 genes.
The model file names no subsystems; reactions are grouped by the subsystem or pathway that their identifiers have in BiGG, VMH, KEGG or MetaCyc, so a group may be only a fragment of its pathway.

- Cis-Aconitate [extracellular space] <-> Cis-Aconitate [periplasm]. Cisaconitat transport via diffusion extracellular to periplasm, encoded by PP_1419 or PP_2058.
- L-Arginine [extracellular space] <-> L-Arginine [periplasm]. L-arginine transport via diffusion (extracellular to periplasm), encoded by PP_1206.
- Calcium [extracellular space] <-> Calcium [periplasm]. Calcium (Ca+2) transport via diffusion (extracellular to periplasm) (EC 3.6.3.8), no gene assigned.
- Copper [extracellular space] <-> Copper [periplasm]. Copper (Cu+2) transport via diffusion (extracellular to periplasm), no gene assigned.
- Fe2+ [extracellular space] <-> Fe2+ [periplasm]. Iron (II) transport via diffusion (extracellular to periplasm), no gene assigned.
- D-Fructose [extracellular space] <-> D-Fructose [periplasm]. D-fructose transport via diffusion (extracellular to periplasm), encoded by PP_1019 or PP_1445 or PP_3570.
- D-Galacturonate [extracellular space] <-> D-Galacturonate [periplasm]. D-galacturonate transport via diffusion (extracellular to periplasm), encoded by PP_1173.
- D-Gluconate [extracellular space] <-> D-Gluconate [periplasm]. D-gluconate transport via diffusion (extracellular to periplasm), encoded by PP_1173.
- D-Glucuronate [extracellular space] <-> D-Glucuronate [periplasm]. D-glucuronat transport via diffusion (extracellular to periplasm), encoded by PP_1173.
- D-Glucose [extracellular space] <-> D-Glucose [periplasm]. Glucose transport via diffusion (extracellular to periplasm), encoded by PP_1019 or PP_1445 or PP_3570.
- Glycerol [extracellular space] <-> Glycerol [periplasm]. Glycerol transport via diffusion (extracellular to periplasm), encoded by PP_1019 or PP_1445.
- H2O [extracellular space] <-> H2O [periplasm]. H2O transport via diffusion (extracellular to periplasm), encoded by PP_s0001.
- H+ [extracellular space] <-> H+ [periplasm]. Proton transport via diffusion (extracellular to periplasm), no gene assigned.
- Isocitrate [extracellular space] <-> Isocitrate [periplasm]. Citrate transport via diffusion extracellular to periplasm, encoded by PP_1419 or PP_2058.
- Potassium [extracellular space] <-> Potassium [periplasm]. Potassium transport via diffusion (extracellular to periplasm), no gene assigned.
- L-Lysine [extracellular space] <-> L-Lysine [periplasm]. L-lysine transport via diffusion (extracellular to periplasm), encoded by PP_1206.
- Magnesium [extracellular space] <-> Magnesium [periplasm]. Magnesium (Mg+2) transport via diffusion (extracellular to periplasm), no gene assigned.
- Manganese [extracellular space] <-> Manganese [periplasm]. Manganese (Mn+2) transport via diffusion (extracellular to periplasm), no gene assigned.
- Nicotinate [extracellular space] <-> Nicotinate [periplasm]. Nicotinic acid transport via diffusion (extracellular to periplasm), encoded by PP_3939.
- Sodium [extracellular space] <-> Sodium [periplasm]. Sodium transport via diffusion (extracellular to periplasm), no gene assigned.
- Ammonium [extracellular space] <-> Ammonium [periplasm]. Ammonia transport via diffusion (extracellular to periplasm), no gene assigned.
- Nickel [extracellular space] <-> Nickel [periplasm]. Nickel transport via diffusion (extracellular to periplasm), no gene assigned.
- O2 [extracellular space] <-> O2 [periplasm]. Oxygen transport via diffusion (extracellular to periplasm), encoded by PP_s0001.
- Phosphate [extracellular space] <-> Phosphate [periplasm]. Phosphate transport via diffusion (extracellular to periplasm), encoded by PP_0037.
- L-Proline [extracellular space] <-> L-Proline [periplasm]. L-proline transport via diffusion (extracellular to periplasm), encoded by PP_5250.
- Quinate [extracellular space] <-> Quinate [periplasm]. Quinate transport via diffusion (extracellular to periplasm), encoded by PP_3570.
- Sulfate [extracellular space] <-> Sulfate [periplasm]. Sulfate transport via diffusion (extracellular to periplasm), no gene assigned.
- L-Tyrosine [extracellular space] <-> L-Tyrosine [periplasm]. L-tyrosine transport via diffusion (extracellular to periplasm), encoded by PP_3630.
- Zinc [extracellular space] <-> Zinc [periplasm]. Zinc (Zn+2) transport via diffusion (extracellular to periplasm), no gene assigned.
- Acetate [extracellular space] <-> Acetate [periplasm]. Acetate transport via diffusion (extracellular to periplasm), no gene assigned.
- Citrate [extracellular space] <-> Citrate [periplasm]. Citrate transport via diffusion (extracellular to periplasm), encoded by PP_1419 or PP_2058.
- Chloride [extracellular space] <-> Chloride [periplasm]. Chloride (Cl-1) transport via diffusion (extracellular to periplasm), no gene assigned.
- CO2 [extracellular space] <-> CO2 [periplasm]. CO2 transport via diffusion (extracellular to periplasm), encoded by PP_s0001.
- Co2+ [extracellular space] <-> Co2+ [periplasm]. Cobalt (Co+2) transport via diffusion (extracellular to periplasm), no gene assigned.

Subsystem: Transport, Outer Membrane Porin